Energy Metabolism in an organism or community that the file does not name
Subsystem of ST32115_grampos_2022gapclosed (jeremymchacon/comets_protocols), a genome-scale metabolic model of an organism or community that the file does not name. It holds 12 reactions and 12 genes.
The model file names no subsystems; reactions are grouped by the subsystem or pathway that their identifiers have in BiGG, VMH, KEGG or MetaCyc, so a group may be only a fragment of its pathway.

1. Flavodoxin : nadp reductase
   2 Flavodoxin reduced + H+ + Nicotinamide adenine dinucleotide - reduced + 2 Nicotinamide adenine dinucleotide phosphate <-> 2 Flavodoxin semi oxidized + Nicotinamide adenine dinucleotide + 2 Nicotinamide adenine dinucleotide phosphate - reduced  (cytosol)
   Genes: ST2845483186

2. NADH dehydrogenase
   3 H+ [cytosol] + Nicotinamide adenine dinucleotide - reduced [cytosol] + Ubiquinone [cytosol] -> Nicotinamide adenine dinucleotide [cytosol] + 2 H+ [extracellular space] + Ubiquinol [cytosol]
   Genes: ST2845485167

3. Succinate dehydrogenase cytochrome b
   Flavin adenine dinucleotide reduced + Ubiquinone -> Flavin adenine dinucleotide oxidized + Ubiquinol  (cytosol)
   Genes: ST2845484523

4. Menaquinone cytochrome oxidoreductase (periplasmic) 3 proton translocated / 2e-
   H+ [cytosol] + Menaquinol 8 [cytosol] + 2 Ferricytochrome c [cytosol] -> Menaquinone 8 [cytosol] + 3 H+ [periplasm] + 2 Ferrocytochrome C [cytosol]
   Genes: ST2845486775

5. Menaquinone:FAD oxidoreductase
   Flavin adenine dinucleotide reduced + Menaquinone 8 -> Flavin adenine dinucleotide oxidized + Menaquinol 8  (cytosol)
   Genes: G_ST2845482833 and ST2845488340

6. Hydrogenase (menaquinone8: 2 protons)
   2 H+ [cytosol] + H2 [cytosol] + Menaquinone 8 [cytosol] -> Menaquinol 8 [cytosol] + 2 H+ [extracellular space]
   Genes: G_ST2845484775 or (G_ST2845484741 and ST2845484774) or (G_ST2845484774 and ST2845484775)

7. Ferredoxin : nadp reductase
   H+ + Nicotinamide adenine dinucleotide - reduced + 2 Nicotinamide adenine dinucleotide phosphate + Ferredoxin (reduced form 4:2) -> Nicotinamide adenine dinucleotide + 2 Nicotinamide adenine dinucleotide phosphate - reduced + Ferredoxin (oxidized form 4:2)  (cytosol)
   Genes: ST2845483186

8. Ferredoxin NADPH linked hydrogenase
   2 H2 + Nicotinamide adenine dinucleotide phosphate + Ferredoxin (oxidized form 4:2) <-> 3 H+ + Nicotinamide adenine dinucleotide phosphate - reduced + Ferredoxin (reduced form 4:2)  (cytosol)
   Genes: ST2845485167

9. Ferredoxin NADH linked hydrogenase
   3 H+ + Nicotinamide adenine dinucleotide - reduced + Ferredoxin (reduced form 4:2) -> 2 H2 + Nicotinamide adenine dinucleotide + Ferredoxin (oxidized form 4:2)  (cytosol)
   Genes: ST2845485167

10. NAD:FAD oxidoreductase
   Flavin adenine dinucleotide reduced + 2 Nicotinamide adenine dinucleotide + Ferredoxin (reduced form 4:2) <-> Flavin adenine dinucleotide oxidized + 2 Nicotinamide adenine dinucleotide - reduced + Ferredoxin (oxidized form 4:2)  (cytosol)
   Genes: ST2845488340

11. Rubredoxin oxidoreductase
   Nicotinamide adenine dinucleotide - reduced + 2 Rubredoxin oxidized -> H+ + Nicotinamide adenine dinucleotide + 2 Rubredoxin reduced  (cytosol)
   Genes: ST2845484581

12. Rubredoxin oxygen reductase
   4 H+ + O2 + 4 Rubredoxin reduced -> 2 H2O + 4 Rubredoxin oxidized  (cytosol)